One subsystem of AGORA 1.03 Bacillus nealsonii AAU1, a genome-scale metabolic model of Bacillus nealsonii AAU1: 16 reactions and 12 genes.

reaction | equation | compartment | EC | gene rule | PMID
DCMP Deaminase | dCMP + Water + proton <=> dUMP + Ammonium | cytosol | 3.5.4.12 | g.31084.CDS.2988 | -
5-Nucleotidase (dUMP) | dUMP + Water => Deoxyuridine + hydrogenphosphate | cytosol | 3.1.3.5, 3.1.3.89 | g.31084.CDS.2498 or g.31084.CDS.3406 | -
dCTP aminohydrolase (dUMP-forming) | dCTP + 2 Water => dUMP + Ammonium + Diphosphate | cytosol | - | g.31084.CDS.1875 or g.31084.CDS.2316 | -
Dihydropyrimidinase (5, 6-Dihydrouracil) | 5,6-dihydrouracil + Water => N-carbamoyl-beta-alaninate + proton | cytosol | 3.5.2.2 | g.31084.CDS.994 | -
DUTP Diphosphatase | dUTP + Water => dUMP + proton + Diphosphate | cytosol | 3.6.1.-, 3.6.1.23, 3.6.1.9 | g.31084.CDS.2954 or g.31084.CDS.1203 or g.31084.CDS.1454 | -
5-Nucleotidase (UMP) | Water + UMP => hydrogenphosphate + Uridine | cytosol | 3.1.3.5 | g.31084.CDS.2498 | -
Pyrimidine-Nucleoside Phosphorylase (Uracil) | hydrogenphosphate + Uridine <=> alpha-D-Ribose 1-phosphate + uracil | cytosol | 2.4.2.2, 2.4.2.3 | g.31084.CDS.2826 | -
pyrimidine nucleoside phosphorylase cytosine | cytosine + alpha-D-Ribose 1-phosphate <=> Cytidine + hydrogenphosphate | cytosol | - | g.31084.CDS.2826 | -
Cytidine Deaminase | Cytidine + Water + proton => Ammonium + Uridine | cytosol | 3.5.4.5 | (g.31084.CDS.2316 or g.31084.CDS.1875) or g.31084.CDS.3806 | -
5-Nucleotidase (dCMP) | dCMP + Water => Deoxycytidine + hydrogenphosphate | cytosol | 3.1.3.5, 3.1.3.89 | g.31084.CDS.2498 | -
Deoxycytidine Deaminase | Deoxycytidine + Water + proton => Deoxyuridine + Ammonium | cytosol | 3.5.4.5 | (g.31084.CDS.1875 or g.31084.CDS.2316) or g.31084.CDS.3806 | -
5-Nucleotidase (CMP) | CMP + Water => Cytidine + hydrogenphosphate | cytosol | 3.1.3.5, 3.1.3.91 | g.31084.CDS.2498 | -
5-Nucleotidase (dTMP) | dTMP + Water => hydrogenphosphate + Thymidine | cytosol | 3.1.3.35, 3.1.3.5, 3.1.3.89 | g.31084.CDS.2498 | -
5, 6-Dihydrouracil:NAD+ Oxidoreductase | 5,6-dihydrouracil + Nicotinamide adenine dinucleotide => proton + Nicotinamide adenine dinucleotide - reduced + uracil | cytosol | - | g.31084.CDS.2999 | -
5, 6-Dihydrothymine:NAD+ Oxidoreductase | proton + Nicotinamide adenine dinucleotide - reduced + Thymine => 5,6-dihydrothymine + Nicotinamide adenine dinucleotide | cytosol | 1.3.1.1 | g.31084.CDS.2999 | -
Dihydropyrimidinase (Dihydrothymine) | 5,6-dihydrothymine + Water => 3-Ureidoisobutyrate + proton | cytosol | 3.5.2.2 | g.31084.CDS.994 | -

Genes: g.31084.CDS.2316, g.31084.CDS.1875, g.31084.CDS.3806, g.31084.CDS.2988, g.31084.CDS.994, g.31084.CDS.2954, g.31084.CDS.1203, g.31084.CDS.1454, g.31084.CDS.2498, g.31084.CDS.3406, g.31084.CDS.2826, g.31084.CDS.2999

Subsystem: Pyrimidine catabolism